Roseibacterium-elongatum (paromita98/RECONSTRUCTION-OF-GENOME-SCALE-METABOLIC-MODEL): methanogenesis from acetate
Organism: Roseicyclus elongatus
4 reactions.

reaction | equation | compartment | EC | gene rule | PMID
acetyl-CoA:phosphate acetyltransferase | Phosphate + Acetyl-CoA ⇌ CoA + Acetylphosphate | cytosol | 2.3.1.8 | - | -
ATP:acetate phosphotransferase | ATP + Acetate ⇌ ADP + Acetylphosphate | cytosol | 2.7.2.15, 2.7.2.1 | - | -
carbon monoxide dehydrogenase/acetyl-CoA synthase (CODH/ACS) | H+ + Acetyl-CoA + H4MPT → CoA + CO + 5-Methyl-H4MPT | cytosol | 1.2.7.4 | - | - Closed in the default model.
carbon-monoxide,water:ferredoxin oxidoreductase | H2O + 2 Oxidizedferredoxin + CO ⇌ 3 H+ + CO2 + 2 Reducedferredoxin | cytosol | 1.2.7.4 | - | -